A KEGG organism pathway
Organism: Clostridioides difficile 630Derm (Prokaryotes > Bacteria > Clostridia > Clostridioides)
Projected from a reference pathway through KEGG orthologs, so not all of it need apply to this organism.

Reactions
  D-Ornithine <=> (2R,4S)-2,4-Diaminopentanoate (R02461, EC 5.4.3.5). Catalysed by D-ornithine 4,5-aminomutase subunit beta: oraE (CD630DERM_04460); D-ornithine 4,5-aminomutase subunit alpha: oraS (CD630DERM_04450).
  (2R,4S)-2,4-Diaminopentanoate <=> 2-Amino-4-oxopentanoic acid. (2R,4S)-2,4-Diaminopentanoate + H2O + NAD+ <=> 2-Amino-4-oxopentanoic acid + Ammonia + NADH + H+ (R04200, EC 1.4.1.12, 1.4.1.26). Catalysed by 2,4-diaminopentanoate dehydrogenase: ord (CD630DERM_04420).
  (2R,4S)-2,4-Diaminopentanoate <=> 2-Amino-4-oxopentanoic acid. (2R,4S)-2,4-Diaminopentanoate + NADP+ + H2O <=> 2-Amino-4-oxopentanoic acid + NADPH + Ammonia + H+ (R04201, EC 1.4.1.12). Catalysed by 2,4-diaminopentanoate dehydrogenase: ord.
  L-Arginine <=> D-Arginine (R00567, EC 5.1.1.10). Catalysed by amino-acid racemase: racX (CD630DERM_20280), CD630DERM_22540.
  L-Alanine <=> D-Alanine (R00401, EC 5.1.1.1). Catalysed by alanine racemase: alr2 (CD630DERM_34630).
  D-Alanine => D-Alanyl-D-alanine. ATP + 2 D-Alanine <=> ADP + Orthophosphate + D-Alanyl-D-alanine (R01150, EC 6.3.2.4). Catalysed by D-alanine-D-alanine ligase: ddl (CD630DERM_14080).
  D-Alanine => O-D-Alanyl-poly(ribitol phosphate). ATP + D-Alanine + Poly(ribitol phosphate) <=> AMP + Diphosphate + O-D-Alanyl-poly(ribitol phosphate) (R02718, EC 6.1.1.13). Catalysed by D-alanine--poly(phosphoribitol) ligase subunit 1: dltA (CD630DERM_28530); D-alanine--poly(phosphoribitol) ligase subunit 2: dltC (CD630DERM_28510).
  L-Glutamine <=> D-Glutamine (R00579, EC 5.1.1.10). Catalysed by amino-acid racemase: racX, CD630DERM_22540.
  D-Glutamine => D-Glutamate. D-Glutamine + H2O <=> D-Glutamate + Ammonia (R01579, EC 3.5.1.2). Catalysed by glutaminase: glsA (CD630DERM_05580).
  D-Glutamate => UDP-N-acetylmuramoyl-L-alanyl-D-glutamate. ATP + UDP-N-acetylmuramoyl-L-alanine + D-Glutamate <=> ADP + Orthophosphate + UDP-N-acetylmuramoyl-L-alanyl-D-glutamate (R02783, EC 6.3.2.9). Catalysed by UDP-N-acetylmuramoylalanine--D-glutamate ligase: murD (CD630DERM_26530).
  N-Acetyl-D-glutamate <=> N-Acetyl-L-glutamate (R13097, EC 5.1.1.25). Catalysed by L-Ala-D/L-Glu epimerase / N-acetyl-D-glutamate racemase: CD630DERM_13890.
  L-Glutamate <=> D-Glutamate (R00260, EC 5.1.1.3). Catalysed by glutamate racemase: murI (CD630DERM_35620).
  L-Serine <=> D-Serine (R00589, EC 5.1.1.10). Catalysed by amino-acid racemase: racX, CD630DERM_22540.
  L-Ornithine <=> D-Ornithine (R00672, EC 5.1.1.10, 5.1.1.12). Catalysed by ornithine racemase: orr (CD630DERM_04480); amino-acid racemase: racX, CD630DERM_22540.
  L-Cysteine <=> D-Cysteine (R00903, EC 5.1.1.10). Catalysed by amino-acid racemase: racX, CD630DERM_22540.
  L-Proline <=> D-Proline (R01255, EC 5.1.1.4). Catalysed by proline racemase: prdF (CD630DERM_32370).
  D-Proline => 5-Aminopentanoate. 5-Aminopentanoate <=> D-Proline (R02825, EC 1.21.4.1, 1.4.1.12). Catalysed by D-proline reductase (dithiol) PrdA: prdA (CD630DERM_32440); D-proline reductase (dithiol) PrdB: prdB (CD630DERM_32410); 2,4-diaminopentanoate dehydrogenase: ord.
  LL-2,6-Diaminoheptanedioate <=> meso-2,6-Diaminoheptanedioate (R02735, EC 5.1.1.7). Catalysed by diaminopimelate epimerase: dapF (CD630DERM_25900).
  meso-2,6-Diaminoheptanedioate => L-Lysine. meso-2,6-Diaminoheptanedioate <=> L-Lysine + CO2 (R00451, EC 4.1.1.20). Catalysed by diaminopimelate decarboxylase: lysA (CD630DERM_20530), CD630DERM_18080.
  L-Lysine <=> D-Lysine (R00460, EC 5.1.1.10). Catalysed by amino-acid racemase: racX, CD630DERM_22540.
  (2R,5S)-2,5-Diaminohexanoate => 2-Amino-5-oxohexanoate. (2R,5S)-2,5-Diaminohexanoate + H2O + NAD+ <=> 2-Amino-5-oxohexanoate + Ammonia + NADH + H+ (R04687, EC 1.4.1.12). Catalysed by 2,4-diaminopentanoate dehydrogenase: ord.
  (2R,5S)-2,5-Diaminohexanoate => 2-Amino-5-oxohexanoate. (2R,5S)-2,5-Diaminohexanoate + H2O + NADP+ <=> 2-Amino-5-oxohexanoate + Ammonia + NADPH + H+ (R04688, EC 1.4.1.12). Catalysed by 2,4-diaminopentanoate dehydrogenase: ord.

Compounds on the reference map, across all species
Pyruvate; L-Glutamate; 2-Oxoglutarate; Oxaloacetate; Glycine; L-Alanine; L-Lysine; L-Aspartate; L-Arginine; L-Glutamine; L-Serine; L-Methionine; L-Ornithine; L-Phenylalanine; Acetaldehyde; L-Cysteine; D-Alanine; Putrescine; L-Histidine; L-Proline; Phenylpyruvate; L-Threonine; D-Glutamate; D-Aspartate; 5-Aminopentanoate; 2,5-Dioxopentanoate; D-Ornithine; N-Acetyl-L-glutamate; LL-2,6-Diaminoheptanedioate; meso-2,6-Diaminoheptanedioate; UDP-N-acetylmuramoyl-L-alanyl-D-glutamate; D-Lysine; D-Serine; D-Proline; D-Arginine; D-Cysteine; D-Glutamine; D-Threonine; D-Methionine; D-Alanyl-D-alanine; 5-Amino-2-oxopentanoic acid; Hydroxyproline; 4-Methylthio-2-oxobutanoic acid; Bacitracin; Cadaverine; D-Lombricine; 5-Oxo-D-proline; D-Phenylalanine; N-Phospho-D-lombricine; 6-Amino-2-oxohexanoate; 2-Amino-4-oxopentanoic acid; cis-4-Hydroxy-D-proline; 1-Pyrroline-2-carboxylate; 5-Guanidino-2-oxopentanoate; 5-D-Glutamyl-D-glutamyl-peptide; (2R,4S)-2,4-Diaminopentanoate; O-D-Alanyl-poly(ribitol phosphate); 1-Pyrroline-4-hydroxy-2-carboxylate; D-Alanyl-alanyl-poly(glycerolphosphate); (2R,5S)-2,5-Diaminohexanoate; N-Acetyl-D-phenylalanine; 2-Amino-5-oxohexanoate; Linatine; 2-Oxo-4-hydroxy-5-aminovalerate; Pyrrole-2-carboxylate; D-Histidine; Staphylopine; (2S)-2-Amino-4-{[(1R)-1-carboxy-2-(1H-imidazol-4-yl)ethyl]amino}butanoate; N-Acetyl-D-glutamate

The pathway described above: D-Amino acid metabolism - Clostridioides difficile 630Derm
KEGG pathway pdf00470
Class: Metabolism > Metabolism of other amino acids

Related pathways
  Glycolysis / Gluconeogenesis; Citrate cycle (TCA cycle); Alanine, aspartate and glutamate metabolism; Glycine, serine and threonine metabolism; Cysteine and methionine metabolism; Lysine biosynthesis; Lysine degradation; Arginine and proline metabolism; Histidine metabolism; Phenylalanine metabolism; Peptidoglycan biosynthesis; Pyruvate metabolism
